A KEGG organism pathway
Organism: Bifidobacterium animalis subsp. lactis Bi-07 (Prokaryotes > Bacteria > Actinomycetota > Bifidobacterium)
Derived from the reference map by orthology, which does not show that the pathway is active here.

## Interactions and regulation (reference wiring, genes placed by orthology)
* Key: -> activation, -| inhibition, => induced expression, =| repressed expression, --- binding, -+- dissociation, ..> indirect effect, -/- lost interaction, ... state change.
* beta-Lactam antibiotics -| W91_1235 [ftsI]
* beta-Lactam antibiotics -> dppB group (dppB, W91_1320 [oppA], W91_1172 [oppA], W91_1170 [oppC], W91_1169 [oppF]) (indirect effect)
* dppB group -> W91_1050 [nagZ] (indirect effect)

## Genes
* W91_1050: Beta-hexosaminidase [K01207; EC 3.2.1.52]
* W91_1320: Dipeptide-binding ABC transporter, periplasmic substrate-binding component [K15580]
* W91_1172: hypothetical protein [K15580]
* dppB (W91_1171): Dipeptide transport system permease protein DppB [K15581]
* W91_1170: putative peptide ABC transporter permease protein [K15582]
* W91_1169: dipeptide transport ATP-binding protein [K10823, K15583]
* W91_1235: Cell division protein FtsI [Peptidoglycan synthetase] [K03587; EC 3.4.16.4]

Name of this pathway: beta-Lactam resistance - Bifidobacterium animalis subsp. lactis Bi-07
KEGG pathway bls01501
Class: Human Diseases > Drug resistance: antimicrobial

The beta-lactam antibiotics are the most widely used group of antibiotics, which exert their effect by interfering with the structural crosslinking of peptidoglycans in bacterial cell walls. Over the past decades, a rapid increase in the number of beta-lactam-resistant clinical isolates is observed. Bacterial resistance to beta-lactam antibiotics can be achieved by any of the following strategies: producing inactivating enzymes called beta-lactamases, altering the beta-lactam targets of penicillin-binding proteins (PBPs), reducing transport of beta-lactams into the periplasmic space via changes in porins, and using the mechanisms for exclusion of beta-lactams by way of efflux pumps. Resistance may result from intrinsic properties of organisms, through gene mutations, and through plasmid- and transposon-specified genes.
